# De Novo Triacylglycerol Biosynthesis TG(18:1(9Z)/20:4(5Z,8Z,11Z,14Z)/22:2(13Z,16Z)) (SMP0075307, PW076323)

Organism: Bos taurus
Category: Metabolic

## Description
A triglyceride (TG, triacylglycerol, TAG, or triacylglyceride) is an ester derived from glycerol and three fatty acids. Triglycerides are the main constituents of body fat in humans and other animals, as well as vegetable fat. They are also present in the blood to enable the bidirectional transference of adipose fat and blood glucose from the liver, and are a major component of human skin oils (Wikipedia). De novo biosynthesis of triglycerides is also known as the phosphatidic acid pathway, and it is mainly associated with the liver and adipose tissue. All membrane-localized enzymes are coloured dark green in the image. First, dihydroxyacetone phosphate (or glycerone phosphate) from glycolysis is used by the cytosolic enzyme glycerol-3-phosphate dehydrogenase [NAD(+)] to synthesize sn-glycerol 3-phosphate. Second, the mitochondrial outer membrane enzyme glycerol-3-phosphate acyltransferase esterifies an acyl-group to the sn-1 position of sn-glycerol 3-phosphate to form 1-acyl-sn-glycerol 3-phosphate (lysophosphatidic acid or LPA). The next three steps are localized to the endoplasmic reticulum membrane. The enzyme 1-acyl-sn-glycerol-3-phosphate acyltransferase converts LPA into phosphatidic acid (1,2-diacyl-sn-glycerol 3-phosphate) by esterifying an acyl-group to the sn-2 position of the glycerol backbone. Next, magnesium-dependent phosphatidate phosphatase catalyzes the conversion of phosphatidic acid into diacylglycerol. Last, the enzyme diacylglycerol O-acyltransferase synthesizes triacylglycerol from diacylglycerol and a fatty acyl-CoA.

## Proteins
Glycerol-3-phosphate dehydrogenase [NAD(+)], cytoplasmic (GPD1, Q5EA88); Dihydroxyacetone phosphate acyltransferase (GNPAT, A4IF87); Lipin 1 (LPIN1, E1BPE8); Diacylglycerol O-acyltransferase 1 (DGAT1, Q8MK44); 1-acyl-sn-glycerol-3-phosphate acyltransferase alpha (AGPAT1, Q95JH2)

## Metabolites
Arachidonyl-CoA; Coenzyme A; DG(18:1(9Z)/20:4(5Z,8Z,11Z,14Z)/0:0); Dihydroxyacetone phosphate; Docosadienoyl-CoA; Glycerol 3-phosphate; Hydrogen Ion; LPA(18:1(9Z)/0:0); NAD; NADH; Oleoyl-CoA; PA(18:1(9Z)/20:4(5Z,8Z,11Z,14Z)); Phosphate; TG(18:1(9Z)/20:4(5Z,8Z,11Z,14Z)/22:2(13Z,16Z)); Water

## Reactions
1. NADH + Dihydroxyacetone phosphate + Hydrogen Ion => NAD + Glycerol 3-phosphate; catalyst: Glycerol-3-phosphate dehydrogenase [NAD(+)], cytoplasmic (GPD1)
2. Oleoyl-CoA + Glycerol 3-phosphate => Coenzyme A + LPA(18:1(9Z)/0:0); catalyst: Dihydroxyacetone phosphate acyltransferase (GNPAT)
3. Transport: LPA(18:1(9Z)/0:0) [Mitochondrial Outer Membrane] => LPA(18:1(9Z)/0:0) [Endoplasmic Reticulum Membrane]
4. LPA(18:1(9Z)/0:0) + Arachidonyl-CoA => Coenzyme A + PA(18:1(9Z)/20:4(5Z,8Z,11Z,14Z)); catalyst: 1-acyl-sn-glycerol-3-phosphate acyltransferase alpha (AGPAT1)
5. PA(18:1(9Z)/20:4(5Z,8Z,11Z,14Z)) + Water => DG(18:1(9Z)/20:4(5Z,8Z,11Z,14Z)/0:0) + Phosphate; catalyst: Lipin 1 (LPIN1)
6. DG(18:1(9Z)/20:4(5Z,8Z,11Z,14Z)/0:0) + Docosadienoyl-CoA => TG(18:1(9Z)/20:4(5Z,8Z,11Z,14Z)/22:2(13Z,16Z)) + Coenzyme A; catalyst: Diacylglycerol O-acyltransferase 1 (DGAT1)

## Linked pathways
Glycolysis via Dihydroxyacetone phosphate